Fatty acid synthesis in Mobiluncus mulieris 28 1
Subsystem of AGORA2 Mobiluncus mulieris 28 1, a genome-scale metabolic model of Mobiluncus mulieris 28 1, version 2.01. It holds 60 reactions and 4 genes.
Reactions are grouped by the subsystem they have in other AGORA2 strains.

1. Fatty-Acid- Coenzyme A Ligase (Tetradecanoate), EC 6.2.1.3
   ATP + Coenzyme A + tetradecanoate (n-C14:0) => AMP + Diphosphate + Tetradecanoyl-CoA (n-C14:0CoA)  (cytoplasm)
   Genes: HMPREF0578_RS02665 or HMPREF0578_RS10230 or HMPREF0578_RS02240 or HMPREF0578_RS03720

2. C160 Fatty Acid Activation, EC 6.2.1.3
   ATP + Coenzyme A + Hexadecanoate (n-C16:0) => AMP + Palmitoyl-CoA (n-C16:0CoA) + Diphosphate  (cytoplasm)
   Genes: HMPREF0578_RS02240 or HMPREF0578_RS03720 or HMPREF0578_RS10230 or HMPREF0578_RS02665

3. Fatty-Acid- Coenzyme A Ligase (Hexadecenoate)
   ATP + Coenzyme A + Hexadecenoate (n-C16:1) <=> AMP + Hexadecenoyl-CoA (n-C16:1CoA) + Diphosphate  (cytoplasm)
   Genes: HMPREF0578_RS03720 or HMPREF0578_RS02240 or HMPREF0578_RS02665 or HMPREF0578_RS10230
   MetaNetX MNXR99156

4. C180 Fatty Acid Activation, EC 6.2.1.3
   ATP + Coenzyme A + octadecanoate (n-C18:0) => AMP + Diphosphate + Stearoyl-CoA (n-C18:0CoA)  (cytoplasm)
   Genes: HMPREF0578_RS10230 or HMPREF0578_RS02665 or HMPREF0578_RS02240 or HMPREF0578_RS03720

5. C181 Fatty Acid Activation, EC 6.2.1.3
   ATP + Coenzyme A + octadecenoate (n-C18:1) => AMP + Octadecenoyl-CoA (n-C18:1CoA) + Diphosphate  (cytoplasm)
   Genes: HMPREF0578_RS02665 or HMPREF0578_RS10230 or HMPREF0578_RS03720 or HMPREF0578_RS02240

6. fatty-acid--CoA ligase (ANTEISO15), EC 6.2.1.3
   ATP + Coenzyme A + Fatty acid (Anteiso-C15:0) <=> fa4coa,Anteiso-C15:0 CoA Anteisopentadecanoyl-CoA + AMP + Diphosphate  (cytoplasm)
   Genes: HMPREF0578_RS02240 or HMPREF0578_RS03720 or HMPREF0578_RS02665 or HMPREF0578_RS10230
   MetaNetX MNXR27602

7. fatty-acid--CoA ligase (ANTEISO17), EC 6.2.1.3
   ATP + Coenzyme A + Fatty acid (Anteiso-C17:0) <=> fa12coa,Anteiso-C17:0 CoA Anteisoheptadecanoyl-CoA + AMP + Diphosphate  (cytoplasm)
   Genes: HMPREF0578_RS10230 or HMPREF0578_RS02665 or HMPREF0578_RS02240 or HMPREF0578_RS03720
   MetaNetX MNXR27605

8. fatty-acid--CoA ligase (ISO14), EC 6.2.1.3
   ATP + Coenzyme A + Fatty acid (Iso-C14:0) <=> AMP + fa1coa,Iso-C14:0 CoA Isotetradecanoyl-CoA + Diphosphate  (cytoplasm)
   Genes: HMPREF0578_RS10230 or HMPREF0578_RS02665 or HMPREF0578_RS03720 or HMPREF0578_RS02240
   MetaNetX MNXR27601

9. fatty-acid--CoA ligase (ISO15), EC 6.2.1.3
   ATP + Coenzyme A + Fatty acid (Iso-C15:0) <=> AMP + fa3coa,Iso-C15:0 CoA Isopentadecanoyl-CoA + Diphosphate  (cytoplasm)
   Genes: HMPREF0578_RS02665 or HMPREF0578_RS10230 or HMPREF0578_RS02240 or HMPREF0578_RS03720
   MetaNetX MNXR27603

10. fatty-acid--CoA ligase (ISO16), EC 6.2.1.3
   ATP + Coenzyme A + Fatty acid (iso-C16:0) <=> AMP + fa6coa,Iso-C16:0 CoA Isohexadecanoyl-CoA + Diphosphate  (cytoplasm)
   Genes: HMPREF0578_RS02665 or HMPREF0578_RS10230 or HMPREF0578_RS03720 or HMPREF0578_RS02240
   MetaNetX MNXR27604

11. fatty-acid--CoA ligase (ISO17), EC 6.2.1.3
   ATP + Coenzyme A + Fatty acid (Iso-C17:0) <=> AMP + fa11coa, Iso-C17:0 CoA Isoheptadecanoyl-CoA + Diphosphate  (cytoplasm)
   Genes: HMPREF0578_RS03720 or HMPREF0578_RS02240 or HMPREF0578_RS02665 or HMPREF0578_RS10230
   MetaNetX MNXR27606

12. 10-methyl-3-hydroxy-dodecanoyl-ACP hydro-lyase, EC 4.2.1.59
   10-methyl-3-hydroxy-dodecanoyl-ACP => 10-methyl-trans-dodec-2-enoyl-ACP + Water  (cytoplasm)
   MetaNetX MNXR27647

13. 10mtddec2eACP[c][e]:nad[c]P+ oxidoreductase (A-specific), EC 1.3.1.10
   10-methyl-trans-dodec-2-enoyl-ACP + proton + Nicotinamide adenine dinucleotide phosphate - reduced => 10-methyl-dodecanoyl-ACP + Nicotinamide adenine dinucleotide phosphate  (cytoplasm)
   MetaNetX MNXR27648

14. 10-methyl-dodecanoyl-ACPmalonyl-[acyl-carrier-protein] C-acyltransferase (decarboxylating), EC 2.3.1.41
   10-methyl-dodecanoyl-ACP + proton + Malonyl-[acyl-carrier protein] => 12-methyl-3-oxo-tetra-decanoyl-ACP + acyl carrier protein + Carbon dioxide  (cytoplasm)
   MetaNetX MNXR47558

15. 12-methyl-3-oxo-tetra-decanoyl-ACPNADP+ oxidoreductase, EC 1.1.1.100
   12-methyl-3-oxo-tetra-decanoyl-ACP + proton + Nicotinamide adenine dinucleotide phosphate - reduced <=> 12-methyl-3-hydroxy-tetra-decanoyl-ACP + Nicotinamide adenine dinucleotide phosphate  (cytoplasm)
   MetaNetX MNXR27650

16. 12-methyl-3-hydroxy-tetra-decanoyl-ACP hydro-lyase, EC 4.2.1.59
   12-methyl-3-hydroxy-tetra-decanoyl-ACP => 12-methyl-trans-tetra-dec-2-enoyl-ACP + Water  (cytoplasm)
   MetaNetX MNXR27651

17. 12-methyl-trans-tetra-dec-2-enoyl-ACPNAD+ oxidoreductase (A-specific), EC 1.3.1.9
   12-methyl-trans-tetra-dec-2-enoyl-ACP + proton + Nicotinamide adenine dinucleotide - reduced => 12-methyl-tetra-decanoyl-ACP + Nicotinamide adenine dinucleotide  (cytoplasm)
   MetaNetX MNXR27711

18. 12-methyl-tetra-decanoyl-ACPmalonyl-[acyl-carrier-protein] C-acyltransferase (decarboxylating), EC 2.3.1.41
   12-methyl-tetra-decanoyl-ACP + proton + Malonyl-[acyl-carrier protein] => 14-methyl-3-oxo-hexa-decanoyl-ACP + acyl carrier protein + Carbon dioxide  (cytoplasm)
   MetaNetX MNXR47559

19. 14-methyl-3-oxo-hexa-decanoyl-ACPNADP+ oxidoreductase, EC 1.1.1.100
   14-methyl-3-oxo-hexa-decanoyl-ACP + proton + Nicotinamide adenine dinucleotide phosphate - reduced <=> 14-methyl-3-hydroxy-hexa-decanoyl-ACP + Nicotinamide adenine dinucleotide phosphate  (cytoplasm)
   MetaNetX MNXR27654

20. 14-methyl-3-hydroxy-hexa-decanoyl-ACP hydro-lyase, EC 4.2.1.59
   14-methyl-3-hydroxy-hexa-decanoyl-ACP => 14-methyl-trans-hexa-dec-2-enoyl-ACP + Water  (cytoplasm)
   MetaNetX MNXR27655

21. 14mtpalm2eACP[c][e]:nad[c]P+ oxidoreductase (A-specific), EC 1.3.1.10
   14-methyl-trans-hexa-dec-2-enoyl-ACP + proton + Nicotinamide adenine dinucleotide phosphate - reduced => 14-methyl-hexa-decanoyl-ACP + Nicotinamide adenine dinucleotide phosphate  (cytoplasm)
   MetaNetX MNXR27656

22. Fatty acid biosynthesis (n-C18:0), reversed
   7 acyl carrier protein + 7 Carbon dioxide + 8 Water + 16 Nicotinamide adenine dinucleotide phosphate + Octadecanoyl-ACP (n-C18:0ACP) => Acetoacetyl-ACP + 23 proton + 7 Malonyl-[acyl-carrier protein] + 16 Nicotinamide adenine dinucleotide phosphate - reduced  (cytoplasm)
   MetaNetX MNXR47354

23. 11-methyl-dodecanoyl-ACPmalonyl-[acyl-carrier-protein] C-acyltransferase (decarboxylating), EC 2.3.1.41
   11-methyl-dodecanoyl-ACP + proton + Malonyl-[acyl-carrier protein] => 13-methyl-3-oxo-tetra-decanoyl-ACP + acyl carrier protein + Carbon dioxide  (cytoplasm)
   MetaNetX MNXR47565

24. 13-methyl-3-oxo-tetra-decanoyl-ACPNADP+ oxidoreductase, EC 1.1.1.100
   13-methyl-3-oxo-tetra-decanoyl-ACP + proton + Nicotinamide adenine dinucleotide phosphate - reduced <=> 13-methyl-3-hydroxy-tetra-decanoyl-ACP + Nicotinamide adenine dinucleotide phosphate  (cytoplasm)
   MetaNetX MNXR27675

25. 13-methyl-3-hydroxy-tetra-decanoyl-ACP hydro-lyase, EC 4.2.1.59
   13-methyl-3-hydroxy-tetra-decanoyl-ACP => 13-methyl-trans-tetra-dec-2-enoyl-ACP + Water  (cytoplasm)
   MetaNetX MNXR27676

26. 13-methyl-trans-tetra-dec-2-enoyl-ACPNAD+ oxidoreductase (A-specific), EC 1.3.1.9
   13-methyl-trans-tetra-dec-2-enoyl-ACP + proton + Nicotinamide adenine dinucleotide - reduced => 13-methyl-tetra-decanoyl-ACP + Nicotinamide adenine dinucleotide  (cytoplasm)
   MetaNetX MNXR27717

27. 13-methyl-tetra-decanoyl-ACPmalonyl-[acyl-carrier-protein] C-acyltransferase (decarboxylating), EC 2.3.1.41
   13-methyl-tetra-decanoyl-ACP + proton + Malonyl-[acyl-carrier protein] => 15-methyl-3-oxo-hexa-decanoyl-ACP + acyl carrier protein + Carbon dioxide  (cytoplasm)
   MetaNetX MNXR47566

28. 15-methyl-3-oxo-hexa-decanoyl-ACPNADP+ oxidoreductase, EC 1.1.1.100
   15-methyl-3-oxo-hexa-decanoyl-ACP + proton + Nicotinamide adenine dinucleotide phosphate - reduced <=> 15-methyl-3-hydroxy-hexa-decanoyl-ACP + Nicotinamide adenine dinucleotide phosphate  (cytoplasm)
   MetaNetX MNXR27679

29. 15-methyl-3-hydroxy-hexa-decanoyl-ACP hydro-lyase, EC 4.2.1.59
   15-methyl-3-hydroxy-hexa-decanoyl-ACP => 15-methyl-trans-hexa-dec-2-enoyl-ACP + Water  (cytoplasm)
   MetaNetX MNXR27680

30. 15mtpalm2eACP[c][e]:nad[c]P+ oxidoreductase (A-specific), EC 1.3.1.10
   15-methyl-trans-hexa-dec-2-enoyl-ACP + proton + Nicotinamide adenine dinucleotide phosphate - reduced => 15-methyl-hexa-decanoyl-ACP + Nicotinamide adenine dinucleotide phosphate  (cytoplasm)
   MetaNetX MNXR27681

31. 3-methylbutanoyl-ACPmalonyl-[acyl-carrier-protein] C-acyltransferase (decarboxylating), EC 2.3.1.41
   3-methylbutanoyl-ACP,isovaleryl-ACP + proton + Malonyl-[acyl-carrier protein] => 5-methyl-3-oxo-hexanoyl-ACP + acyl carrier protein + Carbon dioxide  (cytoplasm)
   MetaNetX MNXR47561

32. 5-methyl-3-oxo-hexanoyl-ACPNADP+ oxidoreductase, EC 1.1.1.100
   5-methyl-3-oxo-hexanoyl-ACP + proton + Nicotinamide adenine dinucleotide phosphate - reduced <=> 5-methyl-3-hydroxy-hexanoyl-ACP + Nicotinamide adenine dinucleotide phosphate  (cytoplasm)
   MetaNetX MNXR27659

33. 5-methyl-3-hydroxy-hexanoyl-ACP hydro-lyase, EC 4.2.1.59
   5-methyl-3-hydroxy-hexanoyl-ACP => 5-methyl-trans-hex-2-enoyl-ACP + Water  (cytoplasm)
   MetaNetX MNXR27660

34. 5mthex2eACP[c][e]:nad[c]P+ oxidoreductase (A-specific), EC 1.3.1.10
   5-methyl-trans-hex-2-enoyl-ACP + proton + Nicotinamide adenine dinucleotide phosphate - reduced => 5-methyl-hexanoyl-ACP + Nicotinamide adenine dinucleotide phosphate  (cytoplasm)
   MetaNetX MNXR27661

35. 5-methyl-hexanoyl-ACPmalonyl-[acyl-carrier-protein] C-acyltransferase (decarboxylating), EC 2.3.1.41
   5-methyl-hexanoyl-ACP + proton + Malonyl-[acyl-carrier protein] => 7-methyl-3-oxo-octanoyl-ACP + acyl carrier protein + Carbon dioxide  (cytoplasm)
   MetaNetX MNXR47562

36. 7-methyl-3-oxo-octanoyl-ACPNADP+ oxidoreductase, EC 1.1.1.100
   7-methyl-3-oxo-octanoyl-ACP + proton + Nicotinamide adenine dinucleotide phosphate - reduced <=> 7-methyl-3-hydroxy-octanoyl-ACP + Nicotinamide adenine dinucleotide phosphate  (cytoplasm)
   MetaNetX MNXR27663

37. 7-methyl-3-hydroxy-octanoyl-ACP hydro-lyase, EC 4.2.1.59
   7-methyl-3-hydroxy-octanoyl-ACP => 7-methyl-trans-oct-2-enoyl-ACP + Water  (cytoplasm)
   MetaNetX MNXR27664

38. 7mtoct2eACP[c][e]:nad[c]P+ oxidoreductase (A-specific), EC 1.3.1.10
   7-methyl-trans-oct-2-enoyl-ACP + proton + Nicotinamide adenine dinucleotide phosphate - reduced => 7-methyl-octanoyl-ACP + Nicotinamide adenine dinucleotide phosphate  (cytoplasm)
   MetaNetX MNXR27665

39. 7-methyl-octanoyl-ACPmalonyl-[acyl-carrier-protein] C-acyltransferase (decarboxylating), EC 2.3.1.41
   7-methyl-octanoyl-ACP + proton + Malonyl-[acyl-carrier protein] => 9-methyl-3-oxo-decanoyl-ACP + acyl carrier protein + Carbon dioxide  (cytoplasm)
   MetaNetX MNXR47563

40. 9-methyl-3-oxo-decanoyl-ACPNADP+ oxidoreductase, EC 1.1.1.100
   9-methyl-3-oxo-decanoyl-ACP + proton + Nicotinamide adenine dinucleotide phosphate - reduced <=> 9-methyl-3-hydroxy-decanoyl-ACP + Nicotinamide adenine dinucleotide phosphate  (cytoplasm)
   MetaNetX MNXR27667

41. 9-methyl-3-hydroxy-decanoyl-ACP hydro-lyase, EC 4.2.1.59
   9-methyl-3-hydroxy-decanoyl-ACP => 9-methyl-trans-dec-2-enoyl-ACP + Water  (cytoplasm)
   MetaNetX MNXR27668

42. 9-methyl-trans-dec-2-enoyl-ACPNAD+ oxidoreductase (A-specific), EC 1.3.1.9
   9-methyl-trans-dec-2-enoyl-ACP + proton + Nicotinamide adenine dinucleotide - reduced => 9-methyl-decanoyl-ACP + Nicotinamide adenine dinucleotide  (cytoplasm)
   MetaNetX MNXR27715

43. 9-methyl-decanoyl-ACPmalonyl-[acyl-carrier-protein] C-acyltransferase (decarboxylating), EC 2.3.1.41
   9-methyl-decanoyl-ACP + proton + Malonyl-[acyl-carrier protein] => 11-methyl-3-oxo-dodecanoyl-ACP + acyl carrier protein + Carbon dioxide  (cytoplasm)
   MetaNetX MNXR47564

44. 11-methyl-3-oxo-dodecanoyl-ACPNADP+ oxidoreductase, EC 1.1.1.100
   11-methyl-3-oxo-dodecanoyl-ACP + proton + Nicotinamide adenine dinucleotide phosphate - reduced <=> 11-methyl-3-hydroxy-dodecanoyl-ACP + Nicotinamide adenine dinucleotide phosphate  (cytoplasm)
   MetaNetX MNXR27671

45. 11-methyl-3-hydroxy-dodecanoyl-ACP hydro-lyase, EC 4.2.1.59
   11-methyl-3-hydroxy-dodecanoyl-ACP => 11-methyl-trans-dodec-2-enoyl-ACP + Water  (cytoplasm)
   MetaNetX MNXR27672

46. 11-methyl-trans-dodec-2-enoyl-ACPNAD+ oxidoreductase (A-specific), EC 1.3.1.9
   11-methyl-trans-dodec-2-enoyl-ACP + proton + Nicotinamide adenine dinucleotide - reduced => 11-methyl-dodecanoyl-ACP + Nicotinamide adenine dinucleotide  (cytoplasm)
   MetaNetX MNXR27716

47. 4-methyl-3-oxo-hexanoyl-ACPmalonyl-[acyl-carrier-protein] C-acyltransferase (decarboxylating), EC 2.3.1.41
   2-methylbutanoyl-ACP,2-methylbutyryl-ACP + proton + Malonyl-[acyl-carrier protein] => 4-methyl-3-oxo-hexanoyl-ACP + acyl carrier protein + Carbon dioxide  (cytoplasm)
   MetaNetX MNXR47554

48. 4-methyl-3-oxo-hexanoyl-ACPNADP+ oxidoreductase, EC 1.1.1.100
   4-methyl-3-oxo-hexanoyl-ACP + proton + Nicotinamide adenine dinucleotide phosphate - reduced <=> 4-methyl-3-hydroxy-hexanoyl-ACP + Nicotinamide adenine dinucleotide phosphate  (cytoplasm)
   MetaNetX MNXR27634

49. 4-methyl-3-hydroxy-hexanoyl-ACP hydro-lyase, EC 4.2.1.59
   4-methyl-3-hydroxy-hexanoyl-ACP => 4-methyl-trans-hex-2-enoyl-ACP + Water  (cytoplasm)
   MetaNetX MNXR27635

50. 4mthex2eACP[c][e]:nad[c]P+ oxidoreductase (A-specific), EC 1.3.1.10
   4-methyl-trans-hex-2-enoyl-ACP + proton + Nicotinamide adenine dinucleotide phosphate - reduced => 4-methyl-hexanoyl-ACP + Nicotinamide adenine dinucleotide phosphate  (cytoplasm)
   MetaNetX MNXR27636

51. 4-methyl-hexanoyl-ACPmalonyl-[acyl-carrier-protein] C-acyltransferase (decarboxylating), EC 2.3.1.41
   4-methyl-hexanoyl-ACP + proton + Malonyl-[acyl-carrier protein] => 6-methyl-3-oxo-octanoyl-ACP + acyl carrier protein + Carbon dioxide  (cytoplasm)
   MetaNetX MNXR47555

52. 6-methyl-3-oxo-octanoyl-ACPNADP+ oxidoreductase, EC 1.1.1.100
   6-methyl-3-oxo-octanoyl-ACP + proton + Nicotinamide adenine dinucleotide phosphate - reduced <=> 6-methyl-3-hydroxy-octanoyl-ACP + Nicotinamide adenine dinucleotide phosphate  (cytoplasm)
   MetaNetX MNXR27638

53. 6-methyl-3-hydroxy-octanoyl-ACP hydro-lyase, EC 4.2.1.59
   6-methyl-3-hydroxy-octanoyl-ACP => 6-methyl-trans-oct-2-enoyl-ACP + Water  (cytoplasm)
   MetaNetX MNXR27639

54. 6-methyl-trans-oct-2-enoyl-ACPNAD+ oxidoreductase (A-specific), EC 1.3.1.9
   6-methyl-trans-oct-2-enoyl-ACP + proton + Nicotinamide adenine dinucleotide - reduced => 6-methyl-octanoyl-ACP + Nicotinamide adenine dinucleotide  (cytoplasm)
   MetaNetX MNXR27708

55. 6-methyl-octanoyl-ACPmalonyl-[acyl-carrier-protein] C-acyltransferase (decarboxylating), EC 2.3.1.41
   6-methyl-octanoyl-ACP + proton + Malonyl-[acyl-carrier protein] => 8-methyl-3-oxo-decanoyl-ACP + acyl carrier protein + Carbon dioxide  (cytoplasm)
   MetaNetX MNXR47556

56. 8-methyl-3-oxo-decanoyl-ACPNADP+ oxidoreductase, EC 1.1.1.100
   8-methyl-3-oxo-decanoyl-ACP + proton + Nicotinamide adenine dinucleotide phosphate - reduced <=> 8-methyl-3-hydroxy-decanoyl-ACP + Nicotinamide adenine dinucleotide phosphate  (cytoplasm)
   MetaNetX MNXR27642

57. 8-methyl-3-hydroxy-decanoyl-ACP hydro-lyase, EC 4.2.1.59
   8-methyl-3-hydroxy-decanoyl-ACP => 8-methyl-trans-dec-2-enoyl-ACP + Water  (cytoplasm)
   MetaNetX MNXR27643

58. 8-methyl-trans-dec-2-enoyl-ACPNAD+ oxidoreductase (A-specific), EC 1.3.1.9
   8-methyl-trans-dec-2-enoyl-ACP + proton + Nicotinamide adenine dinucleotide - reduced => 8-methyl-decanoyl-ACP + Nicotinamide adenine dinucleotide  (cytoplasm)
   MetaNetX MNXR27709

59. 8-methyl-decanoyl-ACPmalonyl-[acyl-carrier-protein] C-acyltransferase (decarboxylating), EC 2.3.1.41
   8-methyl-decanoyl-ACP + proton + Malonyl-[acyl-carrier protein] => 10-methyl-3-oxo-dodecanoyl-ACP + acyl carrier protein + Carbon dioxide  (cytoplasm)
   MetaNetX MNXR47557

60. 10-methyl-3-oxo-dodecanoyl-ACPNADP+ oxidoreductase, EC 1.1.1.100
   10-methyl-3-oxo-dodecanoyl-ACP + proton + Nicotinamide adenine dinucleotide phosphate - reduced <=> 10-methyl-3-hydroxy-dodecanoyl-ACP + Nicotinamide adenine dinucleotide phosphate  (cytoplasm)
   MetaNetX MNXR27646

Genes: HMPREF0578_RS02665, HMPREF0578_RS10230, HMPREF0578_RS02240, HMPREF0578_RS03720